Path2Models BMID000000142121: Pentose phosphate pathway
Organism: Bacillus subtilis XF-1
27 reactions and 26 genes.
The model assigns no subsystems; reactions are grouped by the KEGG pathway of their KEGG reaction, so a group may be only a fragment of its pathway. Arrows are two-way because the pipeline did not curate directions.

1. D-fructose-1,6-bisphosphate D-glyceraldehyde-3-phosphate-lyase (glycerone-phosphate-forming), EC 4.1.2.13
   D-fructofuranose 1,6-bisphosphate(4-) <-> D-glyceraldehyde 3-phosphate + glycerone phosphate  (intracellular)
   Genes: C663_3612
   KEGG R01068, R01070

2. 2-dehydro-3-deoxy-D-gluconate-6-phosphate D-glyceraldehyde-3-phosphate-lyase, EC 4.1.2.-, 4.1.2.14
   pyruvate + D-glyceraldehyde 3-phosphate <-> 2-dehydro-3-deoxy-6-phosphonato-D-gluconate(3-)  (intracellular)
   Genes: C663_2083
   KEGG R05605

3. ATP:2-dehydro-3-deoxy-D-gluconate 6-phosphotransferase, EC 2.7.1.45
   H(+) + 2-dehydro-3-deoxy-6-phosphonato-D-gluconate(3-) + ADP <-> ATP + 2-dehydro-3-deoxy-D-gluconate  (intracellular)
   Genes: C663_2084
   KEGG R01541

4. 2-deoxy-D-ribose-5-phosphate acetaldehyde-lyase (D-glyceraldehyde-3-phosphate-forming), EC 4.1.2.4
   D-glyceraldehyde 3-phosphate + acetaldehyde <-> 2-deoxy-D-ribofuranose 5-phosphate(2-)  (intracellular)
   Genes: C663_3862
   KEGG R01066

5. R02750, EC 2.7.1.15
   H(+) + 2-deoxy-D-ribofuranose 5-phosphate(2-) + ADP <-> ATP + Deoxyribose  (intracellular)
   Genes: C663_3487
   KEGG R02750

6. 2-deoxy-D-ribose 1-phosphate 1,5-phosphomutase, EC 5.4.2.7
   2-deoxy-alpha-D-ribose 1-phosphate(2-) <-> 2-deoxy-D-ribofuranose 5-phosphate(2-)  (intracellular)
   Genes: C663_2226
   KEGG R02749

7. Sedoheptulose-7-phosphate:D-glyceraldehyde-3-phosphate glycolaldehyde transferase, EC 2.2.1.1
   sedoheptulose 7-phosphate(2-) + D-glyceraldehyde 3-phosphate <-> D-xylulose 5-phosphate(2-) + D-ribose 5-phosphate  (intracellular)
   Genes: C663_1842
   KEGG R01641

8. ATP:D-ribose-5-phosphate diphosphotransferase, EC 2.7.6.1
   H(+) + AMP + 5-phosphoribosyl diphosphate <-> ATP + D-ribose 5-phosphate  (intracellular)
   Genes: C663_0052
   KEGG R01049

9. D-Ribose 1,5-phosphomutase, EC 5.4.2.2, 5.4.2.7
   alpha-D-ribose 1-phosphate(2-) <-> D-ribose 5-phosphate  (intracellular)
   Genes: C663_2226 or C663_0954
   KEGG R01057

10. ATP:D-ribose 5-phosphotransferase, EC 2.7.1.15
   H(+) + ADP + D-ribose 5-phosphate <-> ATP + beta-D-ribose  (intracellular)
   Genes: C663_3487
   KEGG R01051

11. D-ribose-5-phosphate aldose-ketose-isomerase, EC 5.3.1.20, 5.3.1.6
   D-ribulose 5-phosphate(2-) <-> D-ribose 5-phosphate  (intracellular)
   Genes: C663_3591
   KEGG R01056

12. D-Ribulose-5-phosphate 3-epimerase, EC 5.1.3.1
   D-xylulose 5-phosphate(2-) <-> D-ribulose 5-phosphate(2-)  (intracellular)
   Genes: C663_1623
   KEGG R01529

13. 6-phospho-D-gluconate:NADP+ 2-oxidoreductase (decarboxylating), EC 1.1.1.-, 1.1.1.44
   CO(2) + D-ribulose 5-phosphate(2-) + NADPH <-> 6-phosphonatooxy-D-gluconate + NADP(+)  (intracellular)
   Genes: C663_2267 or C663_2457 or C663_3924
   KEGG R01528

14. 6-Phospho-D-glucono-1,5-lactone lactonohydrolase, EC 3.1.1.31
   H2O + 6-O-phosphono-D-glucono-1,5-lactone <-> H(+) + 6-phosphonatooxy-D-gluconate  (intracellular)
   Genes: C663_1339
   KEGG R02035

15. ATP:D-Gluconate 6-phosphotransferase, EC 2.7.1.12
   H(+) + 6-phosphonatooxy-D-gluconate + ADP <-> ATP + D-gluconate  (intracellular)
   Genes: C663_3922
   KEGG R01737

16. D-gluconate:NADP+ 2-oxidoreductase, EC 1.1.1.215
   H(+) + 2-dehydro-D-gluconate + NADPH <-> D-gluconate + NADP(+)  (intracellular)
   Genes: C663_3355
   KEGG R01739

17. D-Gluconate:(acceptor) 2-oxidoreductase, EC 1.1.99.3
   H(+) + D-gluconate + FAD <-> H(+) + FADH2 + 2-dehydro-D-gluconate  (intracellular)
   Genes: C663_3355
   KEGG R01741

18. D-glucose-6-phosphate:NADP+ 1-oxidoreductase, EC 1.1.1.49
   H(+) + 6-O-phosphono-D-glucono-1,5-lactone + NADPH <-> NADP(+) + beta-D-glucose 6-phosphate(2-)  (intracellular)
   Genes: C663_2266
   KEGG R00835, R02736

19. alpha-D-Glucose 6-phosphate ketol-isomerase, EC 5.1.3.15, 5.3.1.9
   alpha-D-glucose 6-phosphate(2-) <-> beta-D-glucose 6-phosphate(2-)  (intracellular)
   Genes: C663_2994
   KEGG R02739

20. D-arabino-hex-3-ulose-6-phosphate formaldehyde-lyase (D-ribulose-5-phosphate-forming), EC 4.1.2.-, 4.1.2.43
   D-ribulose 5-phosphate(2-) + formaldehyde <-> D-arabino-hex-3-ulose 6-phosphate(2-)  (intracellular)
   Genes: C663_0338
   KEGG R05338

21. D-arabino-hex-3-ulose-6-phosphate isomerase, EC 5.3.1.27
   beta-D-fructofuranose 6-phosphate(2-) <-> D-arabino-hex-3-ulose 6-phosphate(2-)  (intracellular)
   Genes: C663_0336 or C663_0337
   KEGG R05339, R09780

22. D-Fructose 6-phosphate:D-glyceraldehyde-3-phosphate glycolaldehyde transferase, EC 2.2.1.1
   D-xylulose 5-phosphate(2-) + D-erythrose 4-phosphate(2-) <-> D-glyceraldehyde 3-phosphate + beta-D-fructofuranose 6-phosphate(2-)  (intracellular)
   Genes: C663_1842
   KEGG R01067, R01830

23. sedoheptulose-7-phosphate:D-glyceraldehyde-3-phosphate glyceronetransferase, EC 2.2.1.2
   D-erythrose 4-phosphate(2-) + beta-D-fructofuranose 6-phosphate(2-) <-> sedoheptulose 7-phosphate(2-) + D-glyceraldehyde 3-phosphate  (intracellular)
   Genes: C663_3611
   KEGG R01827, R08575

24. ATP:D-fructose-6-phosphate 1-phosphotransferase, EC 2.7.1.11
   H(+) + D-fructofuranose 1,6-bisphosphate(4-) + ADP <-> ATP + beta-D-fructofuranose 6-phosphate(2-)  (intracellular)
   Genes: C663_2764 or C663_3609 or C663_3933
   KEGG R00756, R04779

25. D-Fructose-1,6-bisphosphate 1-phosphohydrolase, EC 3.1.3.11
   H2O + D-fructofuranose 1,6-bisphosphate(4-) <-> beta-D-fructofuranose 6-phosphate(2-) + phosphate  (intracellular)
   Genes: C663_3609 or C663_3933 or C663_2764
   KEGG R00762, R04780

26. alpha-D-Glucose 6-phosphate ketol-isomerase, EC 5.3.1.9
   beta-D-fructofuranose 6-phosphate(2-) <-> alpha-D-glucose 6-phosphate(2-)  (intracellular)
   Genes: C663_2994
   KEGG R02740

27. ADP:D-fructose-6-phosphate 1-phosphotransferase, EC 2.7.1.146
   H(+) + AMP + D-fructofuranose 1,6-bisphosphate(4-) <-> ADP + beta-D-fructofuranose 6-phosphate(2-)  (intracellular)
   Genes: C663_2764 or C663_3609 or C663_3933
   KEGG R05805, R09084

Genes: C663_3612, C663_2764, C663_3609, C663_3933, C663_2994, C663_2083, C663_3487, C663_2226, C663_3862, C663_0052, C663_0954, C663_1842, C663_3591, C663_1623, C663_2267, C663_2457, C663_3924, C663_1339, C663_2266, C663_2084, C663_3922, C663_3611, C663_3355, C663_0338, C663_0336, C663_0337